A KEGG organism pathway
Organism: Psychrobacter sp. P11G5 (Prokaryotes > Bacteria > other Gammaproteobacteria > Psychrobacter)
Projected from a reference pathway through KEGG orthologs, so not all of it need apply to this organism.

Genes:
* AK825_11435: heat-shock protein Hsp90 [K04079]
* AK825_10080: heat-shock protein Hsp20 [K13993]

This pathway is Protein processing in endoplasmic reticulum - Psychrobacter sp. P11G5.
KEGG pathway psyg04141
Class: Genetic Information Processing > Folding, sorting and degradation

The endoplasmic reticulum (ER) is a subcellular organelle where proteins are folded with the help of lumenal chaperones. Newly synthesized peptides enter the ER via the sec61 pore and are glycosylated. Correctly folded proteins are packaged into transport vesicles that shuttle them to the Golgi complex. Misfolded proteins are retained within the ER lumen in complex with molecular chaperones. Proteins that are terminally misfolded bind to BiP and are directed toward degradation through the proteasome in a process called ER-associated degradation (ERAD). Accumulation of misfolded proteins in the ER causes ER stress and activates a signaling pathway called the unfolded protein response (UPR). In certain severe situations, however, the protective mechanisms activated by the UPR are not sufficient to restore normal ER function and cells die by apoptosis.
